Burkholderia.gladioli_4_model (LanCong07/maize): Purine and Pyrimidine Biosynthesis
Organism: Burkholderia gladioli
5 reactions and 1 gene.
The model file names no subsystems; reactions are grouped by the subsystem or pathway that their identifiers have in BiGG, VMH, KEGG or MetaCyc, so a group may be only a fragment of its pathway.

1. Guanylate kinase  GMPdATP, EC 2.7.4.8
   DATP + GMP <=> DADP + GDP  (cytosol)

2. Glutamine phosphoribosyldiphosphate amidotransferase, EC 2.4.2.14
   L-Glutamine + H2O + 5-Phospho-alpha-D-ribose 1-diphosphate => L-Glutamate + Diphosphate + 5-Phospho-beta-D-ribosylamine  (cytosol)

3. Phosphoribosylglycinamide synthase, EC 6.3.4.13
   ATP + Glycine + 5-Phospho-beta-D-ribosylamine <=> ADP + N1-(5-Phospho-D-ribosyl)glycinamide + H+ + Phosphate  (cytosol)

4. GAR transformylase-T, EC 2.1.2.-
   ATP + Formate + N1-(5-Phospho-D-ribosyl)glycinamide => ADP + N2-Formyl-N1-(5-phospho-D-ribosyl)glycinamide + H+ + Phosphate  (cytosol)

5. Phosphoribosylformylglycinamidine synthase, EC 6.3.5.3
   ATP + N2-Formyl-N1-(5-phospho-D-ribosyl)glycinamide + L-Glutamine + H2O => ADP + 2-(Formamido)-N1-(5-phospho-D-ribosyl)acetamidine + L-Glutamate + 2 H+ + Phosphate  (cytosol)
   Genes: bin2_fa_37